AGORA2 Yersinia kristensenii ATCC 33638: Reactions with no subsystem
Organism: Yersinia kristensenii ATCC 33638
33 reactions and 17 genes.

1. ATP synthase (four protons for one ATP), periplasmatic
   ADP [cytosol] + 4 H+ [periplasm] + phosphate [cytosol] -> ATP [cytosol] + H2O [cytosol] + 3 H+ [cytosol]

2. cytochrome oxidase bd (ubiquinol-8: 2 protons), periplasmatic
   2 H+ [cytosol] + 0.5 O2 [cytosol] + Ubiquinol-8 [cytosol] -> H2O [cytosol] + 2 H+ [periplasm] + Ubiquinone-8 [cytosol]

3. formate dehydrogenase (quinone-8: 2 protons), periplasmatic
   Formate [cytosol] + 3 H+ [cytosol] + Ubiquinone-8 [cytosol] -> CO2 [cytosol] + 2 H+ [periplasm] + Ubiquinol-8 [cytosol]

4. Fe2 NAD oxidoreductase
   2 Fe2+ + H+ + NAD+ <-> 2 Fe3+ + NADH  (cytosol)
   Genes: g.2094.peg.1168 or g.2094.peg.4500

5. biomass324
   0.0030965 10-Formyltetrahydrofolate + 0.0030965 2-Demethylmenaquinone 8 + 0.0030965 5-Methyltetrahydrofolate + 0.0030965 acyl carrier protein + 0.025011 Peptidoglycan polymer (n subunits) + 0.0030965 Adenosylcobalamin + 0.42793 L-alanine + 0.0030965 S-Adenosyl-L-methionine + 0.2467 L-arginine + 0.20083 L-asparagine + 0.20083 L-aspartate + 40.1102 ATP + 0.0030965 calcium(2+) + 0.0030965 Chloride + 0.010648 cardiolipin (tetraoctadecanoyl, n-C18:0) + 0.010648 cardiolipin (14-methyl-hexadecanoyl, anteiso-C17) + 0.010648 cardiolipin (15-methyl-hexadecanoyl, iso-C17) + 0.0030965 CoA + 0.0030965 Co2+ + 0.025011 core oligosaccharide lipid A + 0.084104 CTP + 0.0030965 Cu2+ + 0.076146 L-cysteine + 0.016866 dATP + 0.015176 dCTP + 0.015176 dGTP + DNA replication + 0.02504 dTDP-L-rhamnose + 0.016866 dTTP + 0.0030965 FAD + 0.0030965 Fe2+ + 0.0030965 Fe3+ + 0.21909 L-glutamine + 0.21909 L-glutamate + 0.50987 Glycine + 0.0030965 Reduced glutathione + 0.13541 GTP + 35.5403 H2O + 0.079264 L-histidine + 0.2418 L-isoleucine + 0.0030965 potassium + 0.02504 KDO(2)-lipid IV(A) with laurate + 0.37539 L-leucine + 0.28544 L-lysine + 0.1278 L-methionine + 0.0030965 magnesium + 0.0030965 Mn2+ + 0.0030965 Menaquinone 8 + 0.0030965 NAD+ + 0.0030965 NADP+ + 0.010648 phosphatidylethanolamine (dioctadecanoyl, n-C18:0) + 0.010648 Phosphatidylethanolamine (14-methyl-hexadecanoyl, anteiso-C17) + 0.010648 Phosphatidylethanolamine (15-methyl-hexadecanoyl, iso-C17) + 0.010648 Phosphatidylglycerol (dioctadecanoyl, n-C18:0) + 0.010648 Phosphatidylglycerol (14-methyl-hexadecanoyl, anteiso-C17) + 0.010648 Phosphatidylglycerol (15-methyl-hexadecanoyl, iso-C17) + 0.15452 L-phenylalanine + 0.0030965 Protoheme + 0.18435 L-proline + Protein biosynthesis + 0.0030965 Putrescine + 0.0030965 Pyridoxal 5-phosphate + 0.0030965 Ubiquinone-8 + 0.0030965 Riboflavin + RNA transcription + 0.17946 L-serine + 0.0030965 Siroheme + 0.0030965 sulfate + 0.0030965 Spermidine + 0.0030965 5,6,7,8-Tetrahydrofolate + 0.0030965 Thiamine diphosphate + 0.21107 L-threonine + 0.047202 L-tryptophan + 0.12068 L-tyrosine + 0.025011 Undecaprenyl diphosphate + 0.090832 UTP + 0.35223 L-valine + 0.0030965 Zinc -> 0.025011 Peptidoglycan polymer (n-1 subunits) + 40 ADP + 0.0030965 apoprotein + Produced biomass + 0.0030965 Cobinamide + 0.0030965 5,6-Dimethylbenzimidazole + 40 H+ + 39.9969 phosphate + 0.4846 Diphosphate  (cytosol)

6. flavin reductase (NAD), EC 1.5.1.36, 1.5.1.41
   H+ + NADH + Riboflavin -> NAD+ + Reduced riboflavin  (cytosol)
   Genes: g.2094.peg.1811

7. frdo, EC 1.18.1.2
   Reduced ferredoxin + NADP+ -> Oxidized ferredoxin + H+ + NADPH  (cytosol)
   Genes: g.2094.peg.2813

8. hydrogenase (ubiquinone-8: 2 protons), periplasmatic
   Hydrogen [cytosol] + 2 H+ [cytosol] + Ubiquinone-8 [cytosol] -> 2 H+ [periplasm] + Ubiquinol-8 [cytosol]

9. NADH dehydrogenase (ubiquinone-8 ), EC 1.6.5.3
   H+ + NADH + Ubiquinone-8 -> NAD+ + Ubiquinol-8  (cytosol)
   Genes: g.2094.peg.805

10. NADH dehydrogenase (ubiquinone-8 & 3.5 protons), periplasmatic
   4.5 H+ [cytosol] + NADH [cytosol] + Ubiquinone-8 [cytosol] -> 3.5 H+ [periplasm] + NAD+ [cytosol] + Ubiquinol-8 [cytosol]

11. Respiratory nitrate reductase, periplasmic (Ubiquinol), periplasmatic
   Nitrate [periplasm] + Ubiquinol-8 [cytosol] -> H2O [periplasm] + Nitrite [periplasm] + Ubiquinone-8 [cytosol]

12. Ammonia-forming cytochrome c nitrite reductase, periplasmic (Menaquinol), periplasmatic
   2 H+ [periplasm] + 3 Menaquinol 8 [cytosol] + Nitrite [periplasm] -> 2 H2O [periplasm] + 3 Menaquinone 8 [cytosol] + Ammonium [periplasm]

13. Hydrogenase (menaquinone8: 2 protons), periplasmatic
   Hydrogen [cytosol] + 2 H+ [cytosol] + Menaquinone 8 [cytosol] -> 2 H+ [periplasm] + Menaquinol 8 [cytosol]

14. Cytochrome oxidase, proton pump (Menaquinol), periplasmatic
   4 H+ [cytosol] + Menaquinol 8 [cytosol] + 0.5 O2 [cytosol] -> H2O [cytosol] + 4 H+ [periplasm] + Menaquinone 8 [cytosol]

15. NADH dehydrogenase (menaquinone-8 & 0 protons), EC 1.6.5.3
   H+ + Menaquinone 8 + NADH -> Menaquinol 8 + NAD+  (cytosol)
   Genes: g.2094.peg.805

16. cytochrome oxidase bd (menaquinol-8: 2 protons), periplasmatic
   2 H+ [cytosol] + Menaquinol 8 [cytosol] + 0.5 O2 [cytosol] -> H2O [cytosol] + 2 H+ [periplasm] + Menaquinone 8 [cytosol]

17. Dimethyl sulfoxide reductase (Menaquinol 8), EC 1.8.5.3
   Dimethyl sulfoxide + Menaquinol 8 -> Dimethyl sulfide + H2O + Menaquinone 8  (cytosol)
   Genes: (g.2094.peg.4378 or g.2094.peg.2057) and (g.2094.peg.4050 or g.2094.peg.2313) and (g.2094.peg.2426 or g.2094.peg.4590)

18. Dimethyl sulfoxide reductase (Menaquinol), periplasmatic
   Dimethyl sulfoxide [periplasm] + Menaquinol 8 [cytosol] -> Dimethyl sulfide [periplasm] + H2O [periplasm] + Menaquinone 8 [cytosol]

19. Respiratory nitrate reductase, periplasmic (Menaquinol), periplasmatic
   Menaquinol 8 [cytosol] + Nitrate [periplasm] -> H2O [periplasm] + Menaquinone 8 [cytosol] + Nitrite [periplasm]

20. Ammonia-forming cytochrome c nitrite reductase, periplasmic (Ubiquinol), periplasmatic
   2 H+ [periplasm] + Nitrite [periplasm] + 3 Ubiquinol-8 [cytosol] -> 2 H2O [periplasm] + Ammonium [periplasm] + 3 Ubiquinone-8 [cytosol]

21. Trimethylamine N-oxide reductase (menaquinol 8), EC 1.6.6.9
   H+ + Menaquinol 8 + Trimethylamine N-oxide -> H2O + Menaquinone 8 + trimethylamine  (cytosol)
   Genes: (g.2094.peg.4050 or g.2094.peg.2313) and (g.2094.peg.2057 or g.2094.peg.4378) and (g.2094.peg.2426 or g.2094.peg.4590)

22. Trimethylamine N-oxide reductase menaquinol 8 (extracellular) irreversible, periplasmatic
   H+ [periplasm] + Menaquinol 8 [cytosol] + Trimethylamine N-oxide [periplasm] -> H2O [periplasm] + Menaquinone 8 [cytosol] + trimethylamine [periplasm]

23. Trimethylamine N-oxide reductase demethylmenaquinol 8 (extracellular), periplasmatic
   2-Demethylmenaquinol 8 [cytosol] + H+ [periplasm] + Trimethylamine N-oxide [periplasm] <-> 2-Demethylmenaquinone 8 [cytosol] + H2O [periplasm] + trimethylamine [periplasm]

24. Hydrogenase (Demethylmenaquinone-8: 2 protons), EC 1.12.99.6
   2-Demethylmenaquinone 8 + Hydrogen -> 2-Demethylmenaquinol 8  (cytosol)
   Genes: (g.2094.peg.539 or g.2094.peg.713) and (g.2094.peg.234)

25. Dimethyl sulfoxide reductase (Demethylmenaquinol 8), EC 1.8.5.3
   2-Demethylmenaquinol 8 + Dimethyl sulfoxide -> 2-Demethylmenaquinone 8 + Dimethyl sulfide + H2O  (cytosol)
   Genes: (g.2094.peg.2313 or g.2094.peg.4050) and (g.2094.peg.2057 or g.2094.peg.4378) and (g.2094.peg.2426 or g.2094.peg.4590)

26. NADH dehydrogenase (demethylmenaquinone-8 & 0 protons), EC 1.6.5.3
   2-Demethylmenaquinone 8 + H+ + NADH -> 2-Demethylmenaquinol 8 + NAD+  (cytosol)
   Genes: g.2094.peg.805

27. Dimethyl sulfoxide reductase (2-demethylmenaquinone), periplasmatic
   2-Demethylmenaquinol 8 [cytosol] + Dimethyl sulfoxide [periplasm] -> 2-Demethylmenaquinone 8 [cytosol] + Dimethyl sulfide [periplasm] + H2O [periplasm]

28. Trimethylamine N-oxide reductase (demethylmenaquinol 8), EC 1.6.6.9
   2-Demethylmenaquinol 8 + H+ + Trimethylamine N-oxide -> 2-Demethylmenaquinone 8 + H2O + trimethylamine  (cytosol)
   Genes: (g.2094.peg.2313 or g.2094.peg.4050) and (g.2094.peg.2057 or g.2094.peg.4378) and (g.2094.peg.4590 or g.2094.peg.2426)

29. Tetrathionate reductase (2-demethylmenaquinone), periplasmatic
   2-Demethylmenaquinol 8 [cytosol] + Tetrathionate [periplasm] -> 2-Demethylmenaquinone 8 [cytosol] + 2 H+ [cytosol] + 2 thiosulfate(2-) [periplasm]

30. Tetrathionate reductase (Menaquinol), periplasmatic
   Menaquinol 8 [cytosol] + Tetrathionate [periplasm] -> 2 H+ [cytosol] + Menaquinone 8 [cytosol] + 2 thiosulfate(2-) [periplasm]

31. Cytochrome c nitrite reductase, EC 1.7.2.2
   6 Ferricytochrome c + 2 H2O + Ammonium <-> 6 Ferrocytochrome C + 8 H+ + Nitrite  (cytosol)
   Genes: g.2094.peg.709

32. nitrite Reductase (NADH), EC 1.7.1.15
   5 H+ + 3 NADH + Nitrite -> 2 H2O + 3 NAD+ + Ammonium  (cytosol)
   Genes: 527012.3.2847_50.peg or 527012.3.2848_52.peg

33. Nitrite reductase (NADP), EC 1.7.1.4
   5 H+ + 3 NADPH + Nitrite -> 2 H2O + 3 NADP+ + Ammonium  (cytosol)
   Genes: 527012.3.2847_50.peg or 527012.3.2848_52.peg